AGORA2 Escherichia coli KTE159: Transport, periplasmatic (part 3 of 5)
Organism: Escherichia coli KTE159
1077 reactions.

423. Glucuronate transport in via proton symport Etravarine Dihydroxylated Glucuronide, periplasmatic (DOH_ETR_GLCt2pp)
   Etravarine Dihydroxylated Glucuronide [periplasm] + H+ [periplasm] → Etravarine Dihydroxylated Glucuronide [cytosol] + H+ [cytosol]

424. beta-glucuronidase reaction product export Etravarine Dihydroxylated (M4  M5  M6), periplasmatic (DOH_ETRtepp)
   Etravarine Dihydroxylated (M4, M5, M6) [cytosol] → Etravarine Dihydroxylated (M4, M5, M6) [periplasm]

425. Etravarine Dihydroxylated (M4, M5, M6) diffusion extracellular to periplasm (DOH_ETRtex)
   Etravarine Dihydroxylated (M4, M5, M6) [extracellular space] ⇌ Etravarine Dihydroxylated (M4, M5, M6) [periplasm]

426. Dihydroxyvoriconazole Glucuronide diffusion extracellular to periplasm (DOH_VCZ_GLCtex)
   Dihydroxyvoriconazole Glucuronide [extracellular space] ⇌ Dihydroxyvoriconazole Glucuronide [periplasm]

427. Glucuronate transport in via proton symport Dihydroxyvoriconazole Glucuronide, periplasmatic (DOH_VCZ_GLCt2pp)
   Dihydroxyvoriconazole Glucuronide [periplasm] + H+ [periplasm] → Dihydroxyvoriconazole Glucuronide [cytosol] + H+ [cytosol]

428. beta-glucuronidase reaction product export Dihydroxyvoriconazole, periplasmatic (DOH_VCZtepp)
   Dihydroxyvoriconazole [cytosol] → Dihydroxyvoriconazole [periplasm]

429. Dihydroxyvoriconazole diffusion extracellular to periplasm (DOH_VCZtex)
   Dihydroxyvoriconazole [extracellular space] ⇌ Dihydroxyvoriconazole [periplasm]

430. 2-deoxy-D-ribose diffusion extracellular to periplasm (DRIBtex)
   2-deoxy-D-ribose [extracellular space] ⇌ 2-deoxy-D-ribose [periplasm]

431. Deoxyribose transport via ABC system, periplasmatic (DRIBabcpp)
   ATP [cytosol] + 2-deoxy-D-ribose [periplasm] + H2O [cytosol] → ADP [cytosol] + 2-deoxy-D-ribose [cytosol] + H+ [cytosol] + phosphate [cytosol]

432. Deoxyuridine diffusion extracellular to periplasm (DURItex)
   Deoxyuridine [extracellular space] ⇌ Deoxyuridine [periplasm]

433. deoxyuridine transport in via proton symport, periplasmatic (DURIt2pp)
   Deoxyuridine [periplasm] + H+ [periplasm] → Deoxyuridine [cytosol] + H+ [cytosol]

434. Dextrorphan O-Glucuronide diffusion extracellular to periplasm (DXO_GLCtex)
   Dextrorphan O-Glucuronide [extracellular space] ⇌ Dextrorphan O-Glucuronide [periplasm]

435. Glucuronate transport in via proton symport Dextrorphan O-Glucuronide, periplasmatic (DXO_GLCt2pp)
   Dextrorphan O-Glucuronide [periplasm] + H+ [periplasm] → Dextrorphan O-Glucuronide [cytosol] + H+ [cytosol]

436. beta-glucuronidase reaction product export Dextrorphan, periplasmatic (DXOtepp)
   Dextrorphan [cytosol] → Dextrorphan [periplasm]

437. Dextrorphan diffusion extracellular to periplasm (DXOtex)
   Dextrorphan [extracellular space] ⇌ Dextrorphan [periplasm]

438. Efavirenz Glucuronide diffusion extracellular to periplasm (EFV_GLCtex)
   Efavirenz Glucuronide [extracellular space] ⇌ Efavirenz Glucuronide [periplasm]

439. Glucuronate transport in via proton symport Efavirenz Glucuronide, periplasmatic (EFV_GLCt2pp)
   Efavirenz Glucuronide [periplasm] + H+ [periplasm] → Efavirenz Glucuronide [cytosol] + H+ [cytosol]

440. beta-glucuronidase reaction product export Efavirenz, periplasmatic (EFVtepp)
   Efavirenz [cytosol] → Efavirenz [periplasm]

441. Efavirenz diffusion extracellular to periplasm (EFVtex)
   Efavirenz [extracellular space] ⇌ Efavirenz [periplasm]

442. Eltrombopag Glucuronide (M2) diffusion extracellular to periplasm (ELTR_GLCtex)
   Eltrombopag Glucuronide (M2) [extracellular space] ⇌ Eltrombopag Glucuronide (M2) [periplasm]

443. Glucuronate transport in via proton symport Eltrombopag Glucuronide (M2), periplasmatic (ELTR_GLCt2pp)
   Eltrombopag Glucuronide (M2) [periplasm] + H+ [periplasm] → Eltrombopag Glucuronide (M2) [cytosol] + H+ [cytosol]

444. Eltrombopag M3 (Glucuronide Conjugate) diffusion extracellular to periplasm (ELTR_M3tex)
   Eltrombopag M3 (Glucuronide Conjugate) [extracellular space] ⇌ Eltrombopag M3 (Glucuronide Conjugate) [periplasm]

445. Glucuronate transport in via proton symport Eltrombopag M3 (Glucuronide Conjugate), periplasmatic (ELTR_M3t2pp)
   Eltrombopag M3 (Glucuronide Conjugate) [periplasm] + H+ [periplasm] → Eltrombopag M3 (Glucuronide Conjugate) [cytosol] + H+ [cytosol]

446. Eltrombopag M4 (Glucuronide Conjugate) diffusion extracellular to periplasm (ELTR_M4tex)
   Eltrombopag M4 (Glucuronide Conjugate) [extracellular space] ⇌ Eltrombopag M4 (Glucuronide Conjugate) [periplasm]

447. Glucuronate transport in via proton symport Eltrombopag M4 (Glucuronide Conjugate), periplasmatic (ELTR_M4t2pp)
   Eltrombopag M4 (Glucuronide Conjugate) [periplasm] + H+ [periplasm] → Eltrombopag M4 (Glucuronide Conjugate) [cytosol] + H+ [cytosol]

448. beta-glucuronidase reaction product export Eltrombopag, periplasmatic (ELTRtepp)
   Eltrombopag [cytosol] → Eltrombopag [periplasm]

449. Eltrombopag diffusion extracellular to periplasm (ELTRtex)
   Eltrombopag [extracellular space] ⇌ Eltrombopag [periplasm]

450. 17beta-estradiol 3-glucosiduronic acid diffusion extracellular to periplasm (ESTRADIOLGLCtex)
   17beta-estradiol 3-glucosiduronic acid [extracellular space] ⇌ 17beta-estradiol 3-glucosiduronic acid [periplasm]

451. Glucuronate transport in via proton symport estradiol-17-glucuronide, periplasmatic (ESTRADIOLGLCt2ipp)
   17beta-estradiol 3-glucosiduronic acid [periplasm] + H+ [periplasm] → 17beta-estradiol 3-glucosiduronic acid [cytosol] + H+ [cytosol]

452. beta-glucuronidase reaction product export estradiol, periplasmatic (ESTRADIOLtepp)
   Estradiol c [cytosol] → Estradiol c [periplasm]

453. estradiol diffusion extracellular to periplasm (ESTRADIOLtex)
   Estradiol c [extracellular space] ⇌ Estradiol c [periplasm]

454. 16-Glucuronide-estriol diffusion extracellular to periplasm (ESTRIOLGLCtex)
   16-Glucuronide-estriol [extracellular space] ⇌ 16-Glucuronide-estriol [periplasm]

455. Glucuronate transport in via proton symport estriol-16-glucuronide, periplasmatic (ESTRIOLGLCt2pp)
   16-Glucuronide-estriol [periplasm] + H+ [periplasm] → 16-Glucuronide-estriol [cytosol] + H+ [cytosol]

456. beta-glucuronidase reaction product export estriol, periplasmatic (ESTRIOLtepp)
   Estriol c [cytosol] → Estriol c [periplasm]

457. estriol diffusion extracellular to periplasm (ESTRIOLtex)
   Estriol c [extracellular space] ⇌ Estriol c [periplasm]

458. estrone 3-glucosiduronic acid diffusion extracellular to periplasm (ESTRONEGLCtex)
   estrone 3-glucosiduronic acid [extracellular space] ⇌ estrone 3-glucosiduronic acid [periplasm]

459. Glucuronate transport in via proton symport Estrone-3-glucuronide, periplasmatic (ESTRONEGLCt2pp)
   estrone 3-glucosiduronic acid [periplasm] + H+ [periplasm] → estrone 3-glucosiduronic acid [cytosol] + H+ [cytosol]

460. estrone diffusion extracellular to periplasm (ESTRONEtex)
   Estrone cytosol [extracellular space] ⇌ Estrone cytosol [periplasm]

461. beta-glucuronidase reaction product export estrone, periplasmatic (ESTRONEtpp)
   Estrone cytosol [cytosol] → Estrone cytosol [periplasm]

462. etha[c] diffusion extracellular to periplasm (ETHAtex)
   Ethanolamine [extracellular space] ⇌ Ethanolamine [periplasm]

463. Ethanolamine transport in via proton symport, periplasmatic (ETHAt2pp)
   Ethanolamine [periplasm] + H+ [periplasm] → Ethanolamine [cytosol] + H+ [cytosol]

464. ethanesulfonate diffusion extracellular to periplasm (ETHSO3tex)
   ethanesulfonate [extracellular space] ⇌ ethanesulfonate [periplasm]

465. ethanesulfonate transport via ABC system, periplasmatic (ETHSO3abcpp)
   ATP [cytosol] + ethanesulfonate [periplasm] + H2O [cytosol] → ADP [cytosol] + ethanesulfonate [cytosol] + H+ [cytosol] + phosphate [cytosol]

466. ethanol diffusion extracellular to periplasm (ETOHtex)
   Ethanol [extracellular space] ⇌ Ethanol [periplasm]

467. ethanol reversible transport via proton symport, periplasmatic (ETOHt2rpp)
   Ethanol [periplasm] + H+ [periplasm] ⇌ Ethanol [cytosol] + H+ [cytosol]

468. Ezetimibe Glucuronide diffusion extracellular to periplasm (EZTMB_GLCtex)
   Ezetimibe Glucuronide [extracellular space] ⇌ Ezetimibe Glucuronide [periplasm]

469. Glucuronate transport in via proton symport Ezetimibe Glucuronide, periplasmatic (EZTMB_GLCt2pp)
   Ezetimibe Glucuronide [periplasm] + H+ [periplasm] → Ezetimibe Glucuronide [cytosol] + H+ [cytosol]

470. beta-glucuronidase reaction product export Ezetimibe, periplasmatic (EZTMBtepp)
   Ezetimibe [cytosol] → Ezetimibe [periplasm]

471. Ezetimibe diffusion extracellular to periplasm (EZTMBtex)
   Ezetimibe [extracellular space] ⇌ Ezetimibe [periplasm]

472. 5-Fluorocytosine diffusion extracellular to periplasm (FCSNtex)
   5-Fluorocytosine [extracellular space] ⇌ 5-Fluorocytosine [periplasm]

473. 5-fluorocytosine transport via Faciliated Diffusion, periplasmatic (FCSNtpp)
   5-Fluorocytosine [periplasm] ⇌ 5-Fluorocytosine [cytosol]

474. Fe2+ diffusion extracellular to periplasm (FE2tex)
   Fe2+ [extracellular space] ⇌ Fe2+ [periplasm]

475. iron (II) transport via ABC system, periplasmatic (FE2abcpp)
   ATP [cytosol] + Fe2+ [periplasm] + H2O [cytosol] → ADP [cytosol] + Fe2+ [cytosol] + H+ [cytosol] + phosphate [cytosol]

476. Fe3+ diffusion extracellular to periplasm (FE3tex)
   Fe3+ [extracellular space] ⇌ Fe3+ [periplasm]

477. iron (III) transport via ABC system, periplasmatic (FE3abcpp), EC 3.6.3.30
   ATP [cytosol] + Fe3+ [periplasm] + H2O [cytosol] → ADP [cytosol] + Fe3+ [cytosol] + H+ [cytosol] + phosphate [cytosol]

478. iron III transport, periplasmatic (FE3t4pp)
   Fe3+ [periplasm] → Fe3+ [cytosol]

479. Ferrichrome diffusion extracellular to periplasm (FECRMtex)
   Ferrichrome [extracellular space] ⇌ Ferrichrome [periplasm]

480. Ferrichrome transport via ABC module, periplasmatic (FECRMabcpp), EC 3.6.3.34
   ATP [cytosol] + Ferrichrome [periplasm] + H2O [cytosol] → ADP [cytosol] + Ferrichrome [cytosol] + H+ [cytosol] + phosphate [cytosol]

481. Formate diffusion extracellular to periplasm (FORtex)
   Formate [extracellular space] ⇌ Formate [periplasm]

482. formate transport in via proton symport, periplasmatic (FORt2rpp)
   Formate [periplasm] + H+ [periplasm] ⇌ Formate [cytosol] + H+ [cytosol]

483. D-Fructose diffusion extracellular to periplasm (FRUtex)
   D-Fructose [extracellular space] ⇌ D-Fructose [periplasm]

484. D-fructose transport via PEP:Pyr PTS, periplasmatic (FRUptspp)
   D-Fructose [periplasm] + Phosphoenolpyruvate [cytosol] → D-Fructose 1-phosphate [cytosol] + Pyruvate [cytosol]

485. L-Fucose 1-phosphate diffusion extracellular to periplasm (FUC1P_Ltex)
   L-Fucose 1-phosphate [extracellular space] ⇌ L-Fucose 1-phosphate [periplasm]

486. Fucose 1-phosphate transport via phosphate antiport, periplasmatic (F1PPtpp)
   L-Fucose 1-phosphate [periplasm] + 2 phosphate [cytosol] ⇌ L-Fucose 1-phosphate [cytosol] + 2 phosphate [periplasm]

487. Fumarate diffusion extracellular to periplasm (FUMtex)
   Fumarate [extracellular space] ⇌ Fumarate [periplasm]

488. Fumarate transport via proton symport (2 H), periplasmatic (FUMt2_2pp)
   Fumarate [periplasm] + 2 H+ [periplasm] → Fumarate [cytosol] + 2 H+ [cytosol]

489. Fumarate transport via diffusion, periplasmatic (FUMtpp)
   Fumarate [cytosol] ⇌ Fumarate [periplasm]

490. fluvstatin-glucuronide diffusion extracellular to periplasm (FVSGLUCtex)
   fluvstatin-glucuronide [extracellular space] ⇌ fluvstatin-glucuronide [periplasm]

491. Glucuronate transport in via proton symport fluvstatin-glucuronide, periplasmatic (FVSGLUCt2pp)
   fluvstatin-glucuronide [periplasm] + H+ [periplasm] → fluvstatin-glucuronide [cytosol] + H+ [cytosol]

492. des-isopropyl-dihydro-fluvastatin-tetranor-glucuronide diffusion extracellular to periplasm (FVSTETGLUtex)
   des-isopropyl-dihydro-fluvastatin-tetranor-glucuronide [extracellular space] ⇌ des-isopropyl-dihydro-fluvastatin-tetranor-glucuronide [periplasm]

493. Glucuronate transport in via proton symport des-isopropyl-dihydro-fluvastatin-tetranor-glucuronide, periplasmatic (FVSTETGLUt2pp)
   des-isopropyl-dihydro-fluvastatin-tetranor-glucuronide [periplasm] + H+ [periplasm] → des-isopropyl-dihydro-fluvastatin-tetranor-glucuronide [cytosol] + H+ [cytosol]

494. beta-glucuronidase reaction product export des-isopropyl-dihydro-fluvastatin-tetranor, periplasmatic (FVSTETtepp)
   des-isopropyl-dihydro-fluvastatin-tetranor [cytosol] → des-isopropyl-dihydro-fluvastatin-tetranor [periplasm]

495. des-isopropyl-dihydro-fluvastatin-tetranor diffusion extracellular to periplasm (FVSTETtex)
   des-isopropyl-dihydro-fluvastatin-tetranor [extracellular space] ⇌ des-isopropyl-dihydro-fluvastatin-tetranor [periplasm]

496. beta-glucuronidase reaction product export fluvastatin, periplasmatic (FVStepp)
   fluvastatin [cytosol] → fluvastatin [periplasm]

497. fluvastatin diffusion extracellular to periplasm (FVStex)
   fluvastatin [extracellular space] ⇌ fluvastatin [periplasm]

498. D-Glucose 6-phosphate diffusion extracellular to periplasm (G6Ptex)
   D-Glucose 6-phosphate [extracellular space] ⇌ D-Glucose 6-phosphate [periplasm]

499. Glucose-6-phosphate transport via phosphate antiport, periplasmatic (G6Pt6_2pp)
   D-Glucose 6-phosphate [periplasm] + 2 phosphate [cytosol] → D-Glucose 6-phosphate [cytosol] + 2 phosphate [periplasm]

500. D-Galactonate diffusion extracellular to periplasm (GALCTN_Dtex)
   D-Galactonate [extracellular space] ⇌ D-Galactonate [periplasm]

501. D-galactonate transport via proton symport, reversible, periplasmatic (GALCTNt2rpp)
   D-Galactonate [periplasm] + H+ [periplasm] ⇌ D-Galactonate [cytosol] + H+ [cytosol]

502. D-Galactarate diffusion extracellular to periplasm (GALCT_Dtex)
   D-Galactarate [extracellular space] ⇌ D-Galactarate [periplasm]

503. galactarate transport in via proton symport, periplasmatic (GALACtpp)
   D-Galactarate [periplasm] + H+ [periplasm] ⇌ D-Galactarate [cytosol] + H+ [cytosol]

504. galactitol diffusion extracellular to periplasm (GALTtex)
   galactitol [extracellular space] ⇌ galactitol [periplasm]

505. Galactitol transport via PEP:Pyr PTS, periplasmatic (GALTptspp)
   galactitol [periplasm] + Phosphoenolpyruvate [cytosol] → Galactitol 1-phosphate [cytosol] + Pyruvate [cytosol]

506. galacturonate transport in via proton symport, periplasmatic (GALURt2rpp)
   D-Galacturonate [cytosol] + H+ [cytosol] ⇌ D-Galacturonate [periplasm] + H+ [periplasm]

507. D-Galacturonate diffusion extracellular to periplasm (GALURtex)
   D-Galacturonate [extracellular space] ⇌ D-Galacturonate [periplasm]

508. D-Galactose diffusion extracellular to periplasm (GALtex)
   D-Galactose [extracellular space] ⇌ D-Galactose [periplasm]

509. D-galactose transport via ABC system, periplasmatic (GALabcpp), EC 3.6.3.17
   ATP [cytosol] + D-Galactose [periplasm] + H2O [cytosol] → ADP [cytosol] + D-Galactose [cytosol] + H+ [cytosol] + phosphate [cytosol]

510. Galactose Transport (Uniport), periplasmatic (GALt1rpp)
   D-Galactose [periplasm] ⇌ D-Galactose [cytosol]

511. D-Galactose Transport via Proton Symport, periplasmatic (GALt2_2ipp)
   D-Galactose [periplasm] + 2 H+ [periplasm] → D-Galactose [cytosol] + 2 H+ [cytosol]

512. D-Glucosamine diffusion extracellular to periplasm (GAMtex)
   D-Glucosamine [extracellular space] ⇌ D-Glucosamine [periplasm]

513. D-glucosamine transport via PEP:Pyr PTS, periplasmatic (GAMptspp)
   D-Glucosamine [periplasm] + Phosphoenolpyruvate [cytosol] → D-Glucosamine 6-phosphate [cytosol] + Pyruvate [cytosol]

514. gamma-butyrobetaine transport, periplasmatic (GBBTNtpp)
   gamma-butyrobetaine [cytosol] → gamma-butyrobetaine [periplasm]

515. glucuronide-conjugate of 3-methoxy-acetaminophen diffusion extracellular to periplasm (GLC3MEACPtex)
   glucuronide-conjugate of 3-methoxy-acetaminophen [extracellular space] ⇌ glucuronide-conjugate of 3-methoxy-acetaminophen [periplasm]

516. Glucuronate transport in via proton symport glucuronide-conjugate of 3-methoxy-acetaminophen, periplasmatic (GLC3MEACPt2pp)
   glucuronide-conjugate of 3-methoxy-acetaminophen [periplasm] + H+ [periplasm] → glucuronide-conjugate of 3-methoxy-acetaminophen [cytosol] + H+ [cytosol]

517. D-gluconate diffusion extracellular to periplasm (GLCNtex)
   D-gluconate [extracellular space] ⇌ D-gluconate [periplasm]

518. D-gluconate transport via proton symport, reversible, periplasmatic (GLCNt2rpp)
   D-gluconate [periplasm] + H+ [periplasm] ⇌ D-gluconate [cytosol] + H+ [cytosol]

519. D-glucarate(2-) diffusion extracellular to periplasm (GLCRtex)
   D-glucarate(2-) [extracellular space] ⇌ D-glucarate(2-) [periplasm]

520. glucarate transport in via proton symport, periplasmatic (GLCRt2pp)
   D-glucarate(2-) [periplasm] + H+ [periplasm] ⇌ D-glucarate(2-) [cytosol] + H+ [cytosol]

521. D-glucuronate diffusion extracellular to periplasm (GLCURtex)
   D-glucuronate [extracellular space] ⇌ D-glucuronate [periplasm]

522. glucuronate transport in via proton symport, periplasmatic (GLCURt2rpp)
   D-glucuronate [periplasm] + H+ [periplasm] ⇌ D-glucuronate [cytosol] + H+ [cytosol]

523. D-glucose diffusion extracellular to periplasm (GLC_Dtex)
   D-glucose [extracellular space] ⇌ D-glucose [periplasm]

524. D-glucose transport via ABC system, periplasmatic (GLCabcpp), EC 3.6.3.17
   ATP [cytosol] + D-glucose [periplasm] + H2O [cytosol] → ADP [cytosol] + D-glucose [cytosol] + H+ [cytosol] + phosphate [cytosol]

525. D-glucose transport via PEP:Pyr PTS, periplasmatic (GLCptspp)
   D-glucose [periplasm] + Phosphoenolpyruvate [cytosol] → D-Glucose 6-phosphate [cytosol] + Pyruvate [cytosol]

526. L-glutamine diffusion extracellular to periplasm (GLN_Ltex)
   L-glutamine [extracellular space] ⇌ L-glutamine [periplasm]

527. Galantamine Glucuronide diffusion extracellular to periplasm (GLTMN_GLCtex)
   Galantamine Glucuronide [extracellular space] ⇌ Galantamine Glucuronide [periplasm]

528. Glucuronate transport in via proton symport Galantamine Glucuronide, periplasmatic (GLTMN_GLCt2pp)
   Galantamine Glucuronide [periplasm] + H+ [periplasm] → Galantamine Glucuronide [cytosol] + H+ [cytosol]

529. beta-glucuronidase reaction product export Galantamine, periplasmatic (GLTMNtepp)
   Galantamine [cytosol] → Galantamine [periplasm]

530. Galantamine diffusion extracellular to periplasm (GLTMNtex)
   Galantamine [extracellular space] ⇌ Galantamine [periplasm]

531. L-glutamate diffusion extracellular to periplasm (GLU_Ltex)
   L-glutamate [extracellular space] ⇌ L-glutamate [periplasm]

532. L-glutamate transport via ABC system, periplasmatic (GLUabcpp), EC 3.6.3.21
   ATP [cytosol] + L-glutamate [periplasm] + H2O [cytosol] → ADP [cytosol] + L-glutamate [cytosol] + H+ [cytosol] + phosphate [cytosol]

533. L-glutamate transport in via proton symport, periplasmatic (GLUt2pp)
   L-glutamate [periplasm] + H+ [periplasm] → L-glutamate [cytosol] + H+ [cytosol]

534. Major Facilitator (Mfs) Tcdb:2.A.18.6.3, periplasmatic (r1144pp)
   L-glutamate [periplasm] + Sodium [periplasm] → L-glutamate [cytosol] + Sodium [cytosol]

535. Glycyl-L-asparagine diffusion extracellular to periplasm (GLYASNtex)
   Glycyl-L-asparagine [extracellular space] ⇌ Glycyl-L-asparagine [periplasm]

536. Glycyl-L-asparagine transport via ABC system, periplasmatic (GLYASNabcpp)
   ATP [cytosol] + Glycyl-L-asparagine [periplasm] + H2O [cytosol] → ADP [cytosol] + Glycyl-L-asparagine [cytosol] + H+ [cytosol] + phosphate [cytosol]

537. Glycyl-L-aspartate diffusion extracellular to periplasm (GLYASPtex)
   Glycyl-L-aspartate [extracellular space] ⇌ Glycyl-L-aspartate [periplasm]

538. Glycyl-L-aspartate transport via ABC system, periplasmatic (GLYASPabcpp)
   ATP [cytosol] + Glycyl-L-aspartate [periplasm] + H2O [cytosol] → ADP [cytosol] + Glycyl-L-aspartate [cytosol] + H+ [cytosol] + phosphate [cytosol]

539. glycine betaine diffusion extracellular to periplasm (GLYBtex)
   glycine betaine [extracellular space] ⇌ glycine betaine [periplasm]

540. Glycine betaine transport via ABC system, periplasmatic (GLYBabcpp)
   ATP [cytosol] + glycine betaine [periplasm] + H2O [cytosol] → ADP [cytosol] + glycine betaine [cytosol] + H+ [cytosol] + phosphate [cytosol]

541. Glycine betaine transport via proton symport, reversible, periplasmatic (GLYBt2rpp)
   glycine betaine [periplasm] + H+ [periplasm] ⇌ glycine betaine [cytosol] + H+ [cytosol]

542. Glycerol 3-phosphate diffusion extracellular to periplasm (GLYC3Ptex)
   Glycerol 3-phosphate [extracellular space] ⇌ Glycerol 3-phosphate [periplasm]

543. sn-Glycerol 3-phosphate transport via ABC system, periplasmatic (GLYC3Pabcpp), EC 3.6.3.20
   ATP [cytosol] + Glycerol 3-phosphate [periplasm] + H2O [cytosol] → ADP [cytosol] + Glycerol 3-phosphate [cytosol] + H+ [cytosol] + phosphate [cytosol]

544. glycerol-3-phosphate transport in via proton symport irreversible, periplasmatic (GLYC3Ptipp)
   Glycerol 3-phosphate [periplasm] + H+ [periplasm] → Glycerol 3-phosphate [cytosol] + H+ [cytosol]

545. glycolate diffusion extracellular to periplasm (GLYCLTtex)
   glycolate [extracellular space] ⇌ glycolate [periplasm]

546. glycolate transport via proton symport, reversible, periplasmatic (GLYCLTt2rpp)
   glycolate [periplasm] + H+ [periplasm] ⇌ glycolate [cytosol] + H+ [cytosol]

547. Gly-Cys diffusion extracellular to periplasm (GLYCYStex)
   Gly-Cys [extracellular space] ⇌ Gly-Cys [periplasm]

548. Gly-Cys ABC transporter, periplasmatic (GLYCYSabcpp)
   ATP [cytosol] + Gly-Cys [periplasm] + H2O [cytosol] → ADP [cytosol] + Gly-Cys [cytosol] + H+ [cytosol] + phosphate [cytosol]

549. Glycerol diffusion extracellular to periplasm (GLYCtex)
   Glycerol [extracellular space] ⇌ Glycerol [periplasm]

550. Glycerol Transport via Channel, periplasmatic (GLYCtpp)
   Glycerol [cytosol] ⇌ Glycerol [periplasm]

551. Glycyl-L-glutamine diffusion extracellular to periplasm (GLYGLNtex)
   Glycyl-L-glutamine [extracellular space] ⇌ Glycyl-L-glutamine [periplasm]

552. Glycyl-L-glutamine transport via ABC system, periplasmatic (GLYGLNabcpp)
   ATP [cytosol] + Glycyl-L-glutamine [periplasm] + H2O [cytosol] → ADP [cytosol] + Glycyl-L-glutamine [cytosol] + H+ [cytosol] + phosphate [cytosol]

553. Glycyl-L-glutamate diffusion extracellular to periplasm (GLYGLUtex)
   Glycyl-L-glutamate [extracellular space] ⇌ Glycyl-L-glutamate [periplasm]

554. Glycyl-L-glutamate transport via ABC system, periplasmatic (GLYGLUabcpp)
   ATP [cytosol] + Glycyl-L-glutamate [periplasm] + H2O [cytosol] → ADP [cytosol] + Glycyl-L-glutamate [cytosol] + H+ [cytosol] + phosphate [cytosol]

555. Glycylleucine diffusion extracellular to periplasm (GLYLEUtex)
   Glycylleucine [extracellular space] ⇌ Glycylleucine [periplasm]

556. Transport of Glycylleucine by the Apical Pept1 Amino Acid Transporters, periplasmatic (GLYLEUPEPT1tcpp)
   Glycylleucine [periplasm] + H+ [periplasm] → Glycylleucine [cytosol] + H+ [cytosol]

557. Glycyl-L-methionine diffusion extracellular to periplasm (GLYMETtex)
   Glycyl-L-methionine [extracellular space] ⇌ Glycyl-L-methionine [periplasm]

558. Glycyl-L-methionine transport via ABC system, periplasmatic (GLYMETabcpp)
   ATP [cytosol] + Glycyl-L-methionine [periplasm] + H2O [cytosol] → ADP [cytosol] + Glycyl-L-methionine [cytosol] + H+ [cytosol] + phosphate [cytosol]

559. Glycylphenylalanine diffusion extracellular to periplasm (GLYPHEtex)
   Glycylphenylalanine [extracellular space] ⇌ Glycylphenylalanine [periplasm]

560. Glycyl-L-phenylalanine transport via ABC system, periplasmatic (GLYPHEabcpp)
   ATP [cytosol] + Glycylphenylalanine [periplasm] + H2O [cytosol] → ADP [cytosol] + Glycylphenylalanine [cytosol] + H+ [cytosol] + phosphate [cytosol]

561. Glycylproline diffusion extracellular to periplasm (GLYPROtex)
   Glycylproline [extracellular space] ⇌ Glycylproline [periplasm]

562. Glycyl-L-proline transport via ABC system, periplasmatic (GLYPROabcpp)
   ATP [cytosol] + Glycylproline [periplasm] + H2O [cytosol] → ADP [cytosol] + Glycylproline [cytosol] + H+ [cytosol] + phosphate [cytosol]

563. Glycyl-L-tyrosine diffusion extracellular to periplasm (GLYTYRtex)
   Glycyl-L-tyrosine [extracellular space] ⇌ Glycyl-L-tyrosine [periplasm]

564. Glycyl-L-tyrosine transport via ABC system, periplasmatic (GLYTYRabcpp)
   ATP [cytosol] + Glycyl-L-tyrosine [periplasm] + H2O [cytosol] → ADP [cytosol] + Glycyl-L-tyrosine [cytosol] + H+ [cytosol] + phosphate [cytosol]

565. Glycine diffusion extracellular to periplasm (GLYtex)
   Glycine [extracellular space] ⇌ Glycine [periplasm]

566. Glycine Reversible Transport via Proton Symport, periplasmatic (GLYt2rpp)
   Glycine [periplasm] + H+ [periplasm] ⇌ Glycine [cytosol] + H+ [cytosol]

567. Gemfibrozil 1-O-Beta-Glucuronide diffusion extracellular to periplasm (GMFL_GLCtex)
   Gemfibrozil 1-O-Beta-Glucuronide [extracellular space] ⇌ Gemfibrozil 1-O-Beta-Glucuronide [periplasm]

568. Glucuronate transport in via proton symport Gemfibrozil 1-O-Beta-Glucuronide, periplasmatic (GMFL_GLCt2pp)
   Gemfibrozil 1-O-Beta-Glucuronide [periplasm] + H+ [periplasm] → Gemfibrozil 1-O-Beta-Glucuronide [cytosol] + H+ [cytosol]

569. M3 Glucuronide diffusion extracellular to periplasm (GMFL_MIII_GLCtex)
   M3 Glucuronide [extracellular space] ⇌ M3 Glucuronide [periplasm]

570. Glucuronate transport in via proton symport M3 Glucuronide, periplasmatic (GMFL_MIII_GLCt2pp)
   M3 Glucuronide [periplasm] + H+ [periplasm] → M3 Glucuronide [cytosol] + H+ [cytosol]

571. beta-glucuronidase reaction product export Gemfibrozil M3 (Benzoic Acid Metabolite), periplasmatic (GMFL_MIIItepp)
   Gemfibrozil M3 (Benzoic Acid Metabolite) [cytosol] → Gemfibrozil M3 (Benzoic Acid Metabolite) [periplasm]

572. Gemfibrozil M3 (Benzoic Acid Metabolite) diffusion extracellular to periplasm (GMFL_MIIItex)
   Gemfibrozil M3 (Benzoic Acid Metabolite) [extracellular space] ⇌ Gemfibrozil M3 (Benzoic Acid Metabolite) [periplasm]

573. M2 Glucuronide diffusion extracellular to periplasm (GMFL_MII_GLCtex)
   M2 Glucuronide [extracellular space] ⇌ M2 Glucuronide [periplasm]

574. Glucuronate transport in via proton symport M2 Glucuronide, periplasmatic (GMFL_MII_GLCt2pp)
   M2 Glucuronide [periplasm] + H+ [periplasm] → M2 Glucuronide [cytosol] + H+ [cytosol]

575. beta-glucuronidase reaction product export Gemfibrozil M2 (Benzyl Alcohol Metabolite), periplasmatic (GMFL_MIItepp)
   Gemfibrozil M2 (Benzyl Alcohol Metabolite) [cytosol] → Gemfibrozil M2 (Benzyl Alcohol Metabolite) [periplasm]

576. Gemfibrozil M2 (Benzyl Alcohol Metabolite) diffusion extracellular to periplasm (GMFL_MIItex)
   Gemfibrozil M2 (Benzyl Alcohol Metabolite) [extracellular space] ⇌ Gemfibrozil M2 (Benzyl Alcohol Metabolite) [periplasm]

577. M1 Glucuronide diffusion extracellular to periplasm (GMFL_MI_GLCtex)
   M1 Glucuronide [extracellular space] ⇌ M1 Glucuronide [periplasm]

578. Glucuronate transport in via proton symport M1 Glucuronide, periplasmatic (GMFL_MI_GLCt2pp)
   M1 Glucuronide [periplasm] + H+ [periplasm] → M1 Glucuronide [cytosol] + H+ [cytosol]

579. beta-glucuronidase reaction product export Gemfibrozil M1 (4-Ring Hydroxylated Metabolite), periplasmatic (GMFL_MItepp)
   Gemfibrozil M1 (4-Ring Hydroxylated Metabolite) [cytosol] → Gemfibrozil M1 (4-Ring Hydroxylated Metabolite) [periplasm]

580. Gemfibrozil M1 (4-Ring Hydroxylated Metabolite) diffusion extracellular to periplasm (GMFL_MItex)
   Gemfibrozil M1 (4-Ring Hydroxylated Metabolite) [extracellular space] ⇌ Gemfibrozil M1 (4-Ring Hydroxylated Metabolite) [periplasm]

581. beta-glucuronidase reaction product export Gemfibrozil, periplasmatic (GMFLtepp)
   Gemfibrozil [cytosol] → Gemfibrozil [periplasm]

582. Gemfibrozil diffusion extracellular to periplasm (GMFLtex)
   Gemfibrozil [extracellular space] ⇌ Gemfibrozil [periplasm]

583. Guanosine diffusion extracellular to periplasm (GSNtex)
   Guanosine [extracellular space] ⇌ Guanosine [periplasm]

584. Guanosine Transport in via Proton Symport Reversible, periplasmatic (GSNt2rpp)
   Guanosine [periplasm] + H+ [periplasm] ⇌ Guanosine [cytosol] + H+ [cytosol]

585. glucuronide-thiomethyl-acetaminophen conjugate diffusion extracellular to periplasm (GTACMPtex)
   glucuronide-thiomethyl-acetaminophen conjugate [extracellular space] ⇌ glucuronide-thiomethyl-acetaminophen conjugate [periplasm]

586. Glucuronate transport in via proton symport glucuronide-thiomethyl-acetaminophen conjugate, periplasmatic (GTACMPt2pp)
   glucuronide-thiomethyl-acetaminophen conjugate [periplasm] + H+ [periplasm] → glucuronide-thiomethyl-acetaminophen conjugate [cytosol] + H+ [cytosol]

587. Water diffusion extracellular to periplasm (H2Otex)
   H2O [extracellular space] ⇌ H2O [periplasm]

588. H2O Transport via Diffusion, periplasmatic (H2Otpp)
   H2O [periplasm] ⇌ H2O [cytosol]

589. Hexadecanoate (n-C16:0) diffusion extracellular to periplasm (HDCAtex)
   Hexadecanoate (n-C16:0) [extracellular space] ⇌ Hexadecanoate (n-C16:0) [periplasm]

590. Hexadecanoate transport via proton symport, periplasmatic (HDCAt2pp)
   H+ [periplasm] + Hexadecanoate (n-C16:0) [periplasm] → H+ [cytosol] + Hexadecanoate (n-C16:0) [cytosol]

591. hexanesulfonate diffusion extracellular to periplasm (HEXStex)
   hexanesulfonate [extracellular space] ⇌ hexanesulfonate [periplasm]

592. hexanesulfonate transport via ABC system, periplasmatic (HEXSabcpp)
   ATP [cytosol] + H2O [cytosol] + hexanesulfonate [periplasm] → ADP [cytosol] + H+ [cytosol] + hexanesulfonate [cytosol] + phosphate [cytosol]

593. Mercury (Hg+2) ABC transporter, periplasmatic (HG2abcpp)
   ATP [cytosol] + H2O [cytosol] + Hg2+ [cytosol] → ADP [cytosol] + H+ [cytosol] + Hg2+ [periplasm] + phosphate [cytosol]

594. Hg2+ diffusion extracellular to periplasm (HG2tex)
   Hg2+ [extracellular space] ⇌ Hg2+ [periplasm]

595. L-histidine diffusion extracellular to periplasm (HIS_Ltex)
   L-histidine [extracellular space] ⇌ L-histidine [periplasm]

596. Transport of L-Histidine by Y+ Transporter, periplasmatic (HISCAT1pp)
   L-histidine [cytosol] ⇌ L-histidine [periplasm]

597. L-histidine transport via ABC system, periplasmatic (HISabcpp), EC 3.6.3.21
   ATP [cytosol] + H2O [cytosol] + L-histidine [periplasm] → ADP [cytosol] + H+ [cytosol] + L-histidine [cytosol] + phosphate [cytosol]

598. Hesperetin 3,7-Diglucuronide diffusion extracellular to periplasm (HST_37_DIGLCtex)
   Hesperetin 3,7-Diglucuronide [extracellular space] ⇌ Hesperetin 3,7-Diglucuronide [periplasm]

599. Glucuronate transport in via proton symport Hesperetin 3 7-Diglucuronide, periplasmatic (HST_37_DIGLCt2pp)
   H+ [periplasm] + Hesperetin 3,7-Diglucuronide [periplasm] → H+ [cytosol] + Hesperetin 3,7-Diglucuronide [cytosol]

600. Hesperetin 3-O-Glucuronide 7-Sulfate diffusion extracellular to periplasm (HST_3GLC_7Stex)
   Hesperetin 3-O-Glucuronide 7-Sulfate [extracellular space] ⇌ Hesperetin 3-O-Glucuronide 7-Sulfate [periplasm]

601. Glucuronate transport in via proton symport Hesperetin 3-O-Glucuronide 7-Sulfate, periplasmatic (HST_3GLC_7St2pp)
   H+ [periplasm] + Hesperetin 3-O-Glucuronide 7-Sulfate [periplasm] → H+ [cytosol] + Hesperetin 3-O-Glucuronide 7-Sulfate [cytosol]

602. Hesperetin 3-O-Glucuronide (Aglycone Of Hesperidin) diffusion extracellular to periplasm (HST_3_GLCtex)
   Hesperetin 3-O-Glucuronide (Aglycone Of Hesperidin) [extracellular space] ⇌ Hesperetin 3-O-Glucuronide (Aglycone Of Hesperidin) [periplasm]

603. Glucuronate transport in via proton symport Hesperetin 3-O-Glucuronide (Aglycone Of Hesperidin), periplasmatic (HST_3_GLCt2pp)
   H+ [periplasm] + Hesperetin 3-O-Glucuronide (Aglycone Of Hesperidin) [periplasm] → H+ [cytosol] + Hesperetin 3-O-Glucuronide (Aglycone Of Hesperidin) [cytosol]

604. beta-glucuronidase reaction product export Hesperetin 3-O-Glucuronide (Aglycone Of Hesperidin), periplasmatic (HST_3_GLCtepp)
   Hesperetin 3-O-Glucuronide (Aglycone Of Hesperidin) [cytosol] → Hesperetin 3-O-Glucuronide (Aglycone Of Hesperidin) [periplasm]

605. beta-glucuronidase reaction product export Hesperetin 3-O-Sulfate, periplasmatic (HST_3_Stepp)
   Hesperetin 3-O-Sulfate [cytosol] → Hesperetin 3-O-Sulfate [periplasm]

606. Hesperetin 3-O-Sulfate diffusion extracellular to periplasm (HST_3_Stex)
   Hesperetin 3-O-Sulfate [extracellular space] ⇌ Hesperetin 3-O-Sulfate [periplasm]

607. Hesperetin 7-O-Glucuronide 3-Sulfate diffusion extracellular to periplasm (HST_7GLC_3Stex)
   Hesperetin 7-O-Glucuronide 3-Sulfate [extracellular space] ⇌ Hesperetin 7-O-Glucuronide 3-Sulfate [periplasm]

608. Glucuronate transport in via proton symport Hesperetin 7-O-Glucuronide 3-Sulfate, periplasmatic (HST_7GLC_3St2pp)
   H+ [periplasm] + Hesperetin 7-O-Glucuronide 3-Sulfate [periplasm] → H+ [cytosol] + Hesperetin 7-O-Glucuronide 3-Sulfate [cytosol]

609. Hesperetin 7-O-Glucuronide (Aglycone Of Hesperidin) diffusion extracellular to periplasm (HST_7_GLCtex)
   Hesperetin 7-O-Glucuronide (Aglycone Of Hesperidin) [extracellular space] ⇌ Hesperetin 7-O-Glucuronide (Aglycone Of Hesperidin) [periplasm]

610. Glucuronate transport in via proton symport Hesperetin 7-O-Glucuronide (Aglycone Of Hesperidin), periplasmatic (HST_7_GLCt2pp)
   H+ [periplasm] + Hesperetin 7-O-Glucuronide (Aglycone Of Hesperidin) [periplasm] → H+ [cytosol] + Hesperetin 7-O-Glucuronide (Aglycone Of Hesperidin) [cytosol]

611. beta-glucuronidase reaction product export Hesperetin 7-O-Glucuronide (Aglycone Of Hesperidin), periplasmatic (HST_7_GLCtepp)
   Hesperetin 7-O-Glucuronide (Aglycone Of Hesperidin) [cytosol] → Hesperetin 7-O-Glucuronide (Aglycone Of Hesperidin) [periplasm]

612. beta-glucuronidase reaction product export Hesperetin 7-O-Sulfate, periplasmatic (HST_7_Stepp)
   Hesperetin 7-O-Sulfate [cytosol] → Hesperetin 7-O-Sulfate [periplasm]

613. Hesperetin 7-O-Sulfate diffusion extracellular to periplasm (HST_7_Stex)
   Hesperetin 7-O-Sulfate [extracellular space] ⇌ Hesperetin 7-O-Sulfate [periplasm]

614. beta-glucuronidase reaction product export Hesperetin, periplasmatic (HSTtepp)
   Hesperetin [cytosol] → Hesperetin [periplasm]

615. Hesperetin diffusion extracellular to periplasm (HSTtex)
   Hesperetin [extracellular space] ⇌ Hesperetin [periplasm]

616. Hypoxanthine diffusion extracellular to periplasm (HXANtex)
   Hypoxanthine [extracellular space] ⇌ Hypoxanthine [periplasm]

617. Hypoxanthine transport irreversible, periplasmatic (HYXNtipp)
   Hypoxanthine [periplasm] → Hypoxanthine [cytosol]

618. proton diffusion extracellular to periplasm (Htex)
   H+ [extracellular space] ⇌ H+ [periplasm]

619. ibuprofen acyl glucuronide diffusion extracellular to periplasm (IBUPGLUCtex)
   ibuprofen acyl glucuronide [extracellular space] ⇌ ibuprofen acyl glucuronide [periplasm]

620. Glucuronate transport in via proton symport ibuprofen acyl glucuronide, periplasmatic (IBUPGLUCt2pp)
   H+ [periplasm] + ibuprofen acyl glucuronide [periplasm] → H+ [cytosol] + ibuprofen acyl glucuronide [cytosol]

621. beta-glucuronidase reaction product export ibuprofen-S, periplasmatic (IBUP_Stepp)
   ibuprofen-S [cytosol] → ibuprofen-S [periplasm]

622. ibuprofen-S diffusion extracellular to periplasm (IBUP_Stex)
   ibuprofen-S [extracellular space] ⇌ ibuprofen-S [periplasm]

623. L-isoleucine diffusion extracellular to periplasm (ILE_Ltex)
   L-isoleucine [extracellular space] ⇌ L-isoleucine [periplasm]

624. L-isoleucine transport via ABC system, periplasmatic (ILEabcpp)
   ATP [cytosol] + H2O [cytosol] + L-isoleucine [periplasm] → ADP [cytosol] + H+ [cytosol] + L-isoleucine [cytosol] + phosphate [cytosol]

625. L-isoleucine reversible transport via proton symport, periplasmatic (ILEt2rpp)
   H+ [periplasm] + L-isoleucine [periplasm] ⇌ H+ [cytosol] + L-isoleucine [cytosol]

626. Transport of L-Isoleucine  via Sodium Symport, periplasmatic (ILEt4pp)
   L-isoleucine [periplasm] + Sodium [periplasm] → L-isoleucine [cytosol] + Sodium [cytosol]

627. Indomethacin Glucuronide diffusion extracellular to periplasm (IMN_GLCtex)
   Indomethacin Glucuronide [extracellular space] ⇌ Indomethacin Glucuronide [periplasm]

628. Glucuronate transport in via proton symport Indomethacin Glucuronide, periplasmatic (IMN_GLCt2pp)
   H+ [periplasm] + Indomethacin Glucuronide [periplasm] → H+ [cytosol] + Indomethacin Glucuronide [cytosol]

629. beta-glucuronidase reaction product export Indomethacin, periplasmatic (IMNtepp)
   Indomethacin [cytosol] → Indomethacin [periplasm]

630. Indomethacin diffusion extracellular to periplasm (IMNtex)
   Indomethacin [extracellular space] ⇌ Indomethacin [periplasm]

631. Indole diffusion extracellular to periplasm (INDOLEtex)
   Indole [extracellular space] ⇌ Indole [periplasm]

632. Indole transport via proton symport, reversible, periplasmatic (INDOLEt2rpp)
   H+ [periplasm] + Indole [periplasm] ⇌ H+ [cytosol] + Indole [cytosol]

633. Inosine diffusion extracellular to periplasm (INStex)
   Inosine [extracellular space] ⇌ Inosine [periplasm]

634. Inosine Transport in via Proton Symport, Reversible, periplasmatic (INSt2pp)
   H+ [periplasm] + Inosine [periplasm] ⇌ H+ [cytosol] + Inosine [cytosol]

635. Indanyl Glucuronide M1 diffusion extracellular to periplasm (INV_M1tex)
   Indanyl Glucuronide M1 [extracellular space] ⇌ Indanyl Glucuronide M1 [periplasm]

636. Glucuronate transport in via proton symport Indanyl Glucuronide M1, periplasmatic (INV_M1t2pp)
   H+ [periplasm] + Indanyl Glucuronide M1 [periplasm] → H+ [cytosol] + Indanyl Glucuronide M1 [cytosol]

637. beta-glucuronidase reaction product export Indinavir, periplasmatic (INVtepp)
   Indinavir [cytosol] → Indinavir [periplasm]

638. Indinavir diffusion extracellular to periplasm (INVtex)
   Indinavir [extracellular space] ⇌ Indinavir [periplasm]

639. Isethionic acid diffusion extracellular to periplasm (ISETACtex)
   Isethionic acid [extracellular space] ⇌ Isethionic acid [periplasm]

640. isethionate transport via ABC system, periplasmatic (ISETACabcpp)
   ATP [cytosol] + H2O [cytosol] + Isethionic acid [periplasm] → ADP [cytosol] + H+ [cytosol] + Isethionic acid [cytosol] + phosphate [cytosol]

641. Isoniazid diffusion extracellular to periplasm (ISNZDtex)
   Isoniazid [extracellular space] ⇌ Isoniazid [periplasm]

642. Isoniazid permease, periplasmatic (ISNZDppp)
   Isoniazid [periplasm] ⇌ Isoniazid [cytosol]